# RNA degradation - Chryseobacterium sp. IHB B 17019
KEGG pathway cih03018
Organism: Chryseobacterium sp. IHB B 17019 (Prokaryotes > Bacteria > Bacteroidota > Chryseobacterium)
Derived from the reference map by orthology, which does not show that the pathway is active here.
Class: Genetic Information Processing > Folding, sorting and degradation

The correct processing, quality control and turnover of cellular RNA molecules are critical to many aspects in the expression of genetic information. In eukaryotes, two major pathways of mRNA decay exist and both pathways are initiated by poly(A) shortening of the mRNA. In the 5' to 3' pathway, this is followed by decapping which then permits the 5' to 3' exonucleolytic degradation of transcripts. In the 3' to 5' pathway, the exosome, a large multisubunit complex, plays a key role. The exosome exists in archaeal cells, too. In bacteria, endoribonuclease E, a key enzyme involved in RNA decay and processing, organizes a protein complex called degradosome. RNase E or R interacts with the phosphate-dependent exoribonuclease polynucleotide phosphorylase, DEAD-box helicases, and additional factors in the RNA-degrading complex.

Genes:
- eno (ATE47_14885): enolase [K01689; EC 4.2.1.11]
- ATE47_03590: polyribonucleotide nucleotidyltransferase [K00962; EC 2.7.7.8]
- ATE47_02590: DEAD/DEAH box helicase [K11927; EC 5.6.2.7]
- ATE47_05210: DEAD/DEAH box helicase [K11927; EC 5.6.2.7]
- ATE47_17065: ribonuclease R [K12573; EC 3.1.13.1]
- ATE47_02550: DEAD/DEAH box helicase [K05592; EC 5.6.2.7]
- ATE47_08445: ATP-dependent DNA helicase RecQ [K03654; EC 5.6.2.4]
- ATE47_12075: recombinase RecQ [K03654; EC 5.6.2.4]
- ATE47_15865: transcription termination factor Rho [K03628]
- ATE47_04915: ribonuclease Y [K18682; EC 3.1.-.-]
- ATE47_12680: 6-phosphofructokinase [K00850; EC 2.7.1.11]
- ATE47_10980: molecular chaperone DnaK [K04043]
- groEL (ATE47_12890): molecular chaperone GroEL [K04077; EC 5.6.1.7]
- ATE47_10985: polyphosphate kinase [K00937; EC 2.7.4.1]
- ATE47_10725: tRNA nucleotidyltransferase [K00974; EC 2.7.7.72, 3.1.3.-, 3.1.4.-]
